Vitamin B6 metabolism in Weeksella virosa
Subsystem of 1014.5 (emmamglass/ProbioticsAndWomensHealth), a genome-scale metabolic model of Weeksella virosa. It holds 9 reactions and 6 genes.
The model file names no subsystems; reactions are grouped by the subsystem or pathway that their identifiers have in BiGG, VMH, KEGG or MetaCyc, so a group may be only a fragment of its pathway.
The model names genes by KEGG entries, such as wvi:Weevi_0417. These are probably homologs, not this organism's own genes.

1. O-Phospho-4-hydroxy-L-threonine:2-oxoglutarate aminotransferase, EC 2.6.1.52
   4-(Phosphonooxy)-threonine + 2-Oxoglutarate <=> 2-Oxo-3-hydroxy-4-phosphobutanoate + L-Glutamate  (cytosol)
   Genes: wvi:Weevi_0417

2. NAD-dependent threonine 4-phosphate dehydrogenase, EC 1.1.1.262
   NAD + 4-(Phosphonooxy)-threonine <=> 2-Amino-3-oxo-4-phosphonooxybutyrate + NADH + H+  (cytosol)
   Genes: rhj:HZY79_12550 or ctak:4412677_01310

3. rxn05116
   H+ + 2-Amino-3-oxo-4-phosphonooxybutyrate => 3-Amino-2-oxopropyl phosphate + CO2  (cytosol)
   Genes: rhj:HZY79_12550 or ctak:4412677_01310

4. pyridoxine 5'-phosphate synthase, EC 2.6.99.2
   3-Amino-2-oxopropyl phosphate + 1-deoxy-D-xylulose5-phosphate => 2 H2O + Phosphate + H+ + Pyridoxine phosphate  (cytosol)
   Genes: wvi:Weevi_1297

5. 1.4.3.5 (Plastidal)
   Pyridoxine phosphate + O2 => Pyridoxal phosphate + H2O2  (cytosol)
   Genes: wvi:Weevi_1647

6. 1.4.3.5 (Plastidal)
   H2O + O2 + Pyridoxamine phosphate => NH3 + Pyridoxal phosphate + H2O2  (cytosol)
   Genes: wvi:Weevi_1647

7. Pyridoxine:oxygen oxidoreductase (deaminating), EC 1.1.3.12, 1.4.3.5
   Pyridoxol + O2 => Pyridoxal + H2O2  (cytosol)
   Genes: wvi:Weevi_1647

8. PYRIDOXINE-4-DEHYDROGENASE-RXN, EC 1.1.1.65
   NADP + Pyridoxol <=> NADPH + H+ + Pyridoxal  (cytosol)
   Genes: tsa:AciPR4_3296

9. Pyridoxamine:oxygen oxidoreductase (deaminating), EC 1.4.3.5
   PM + H2O + O2 => NH3 + H2O2 + Pyridoxal  (cytosol)
   Genes: wvi:Weevi_1647